One subsystem of SRR9222173.asm1 (Gibbons-Lab/2021_microbiome_course_data), a genome-scale metabolic model of an organism or community that the file does not name: 4 reactions and 2 genes.
The model file names no subsystems; reactions are grouped by the subsystem or pathway that their identifiers have in BiGG, VMH, KEGG or MetaCyc, so a group may be only a fragment of its pathway.

reaction | equation | compartment | EC | gene rule | PMID
GDP mannose 6 dehydrogenase | GDP-D-mannose + H2O + 2 NAD+ -> GDP D mannuronate + 3 H+ + 2 NADH | cytosol | - | k141_48_59 | -
Prealginate biosynthesis from KT2440 | 5 GDP D mannuronate [cytosol] + H2O [cytosol] -> 5 GDP [cytosol] + 5 H+ [periplasm] + Prealginate KT2440 beta 1 4 linked copolymers of beta D mannuronic acid 5 units [periplasm] | several | - | - | -
O Acetylation of Alginate  5 units   acetyl coa dependent | 5 Acetyl-CoA [cytosol] + Prealginate KT2440 beta 1 4 linked copolymers of beta D mannuronic acid 5 units [periplasm] -> Alginate 5 units of D mannuronate completelly acetylated [periplasm] + 5 CoA [cytosol] | several | - | k141_26_65 | -
Alginate secretion  AlgE dependent | Alginate 5 units of D mannuronate completelly acetylated [periplasm] -> Alginate 5 units of D mannuronate completelly acetylated [extracellular space] | several | - | - | -

Subsystem: Alginate biosynthesis